Lactobacillus salivarius strain BCRC 14759 (Tjmoutinho/Lactobacillus): Terpenoid backbone biosynthesis
Organism: Ligilactobacillus salivarius
8 reactions and 8 genes.
The model file names no subsystems; reactions are grouped by the subsystem or pathway that their identifiers have in BiGG, VMH, KEGG or MetaCyc, so a group may be only a fragment of its pathway.

1. ATP:(R)-mevalonate 5-phosphotransferase (rxn01607_c), EC 2.7.1.36
   ATP + Mevalonic acid <=> ADP + H+ + 5-phosphomevalonate  (cytosol)
   Genes: 1624__SBML_DOTqSBML_DOT__peg_._1313 or 1624__SBML_DOTqSBML_DOT__peg_._401

2. ATP:(R)-5-phosphomevalonate phosphotransferase (rxn02322_c), EC 2.7.4.2
   ATP + H+ + 5-phosphomevalonate <=> ADP + 5-diphosphomevalonate  (cytosol)
   Genes: 1624__SBML_DOTqSBML_DOT__peg_._1311

3. ATP:(R)-5-diphosphomevalonate carboxy-lyase (adding ATP; isopentenyl-diphosphate-forming) (rxn00829_c), EC 4.1.1.33
   ATP + 5-diphosphomevalonate => ADP + Phosphate + CO2 + Isopentenyldiphosphate  (cytosol)
   Genes: 1624__SBML_DOTqSBML_DOT__peg_._1312

4. Isopentenyl-diphosphate delta3-delta2-isomerase (rxn00830_c), EC 5.3.3.2
   Isopentenyldiphosphate <=> DMAPP  (cytosol)
   Genes: 1624__SBML_DOTqSBML_DOT__peg_._1310

5. Dimethylallyl-diphosphate:isopentenyl-diphosphate (rxn01213_c), EC 2.5.1.1
   Isopentenyldiphosphate + DMAPP => PPi + H+ + Geranyldiphosphate  (cytosol)
   Genes: 1624__SBML_DOTqSBML_DOT__peg_._1164

6. Geranyl-diphosphate:isopentenyl-diphosphate geranyltrans-transferase (rxn01466_c), EC 2.5.1.10
   Isopentenyldiphosphate + Geranyldiphosphate => PPi + H+ + Farnesyldiphosphate  (cytosol)
   Genes: 1624__SBML_DOTqSBML_DOT__peg_._1164 or 1624__SBML_DOTqSBML_DOT__peg_._1164

7. Undecaprenyl diphosphate synthase (rxn09345_c), EC 2.5.1.31
   8 Isopentenyldiphosphate + Farnesyldiphosphate <=> 8 PPi + 8 H+ + Bactoprenyl diphosphate  (cytosol)
   Genes: 1624__SBML_DOTqSBML_DOT__peg_._1191

8. (R)-Mevalonate:NAD+ oxidoreductase (CoA-acetylating) (rxn01500_c), EC 1.1.1.88
   2 NAD + CoA + Mevalonic acid <=> 2 NADH + 2 H+ + HMG-CoA  (cytosol)
   Genes: 1624__SBML_DOTqSBML_DOT__peg_._914